Inositol phosphate metabolism in Shewanella sp. (strain W3-18-1)
Subsystem of Path2Models BMID000000140728, a genome-scale metabolic model of Shewanella sp. (strain W3-18-1). It holds 6 reactions and 8 genes.
The model assigns no subsystems; reactions are grouped by the KEGG pathway of their KEGG reaction, so a group may be only a fragment of its pathway. Arrows are two-way because the pipeline did not curate directions.

reaction | equation | compartment | EC | gene rule | PMID
MNXR5115_i: D-glyceraldehyde-3-phosphate aldose-ketose-isomerase | glycerone phosphate <=> D-glyceraldehyde 3-phosphate | intracellular | 5.3.1.1 | Sputw3181_1066 or MetaCyc_GCOY_1094_MONOMER | -
MNXR3546_i: 1D-myo-Inositol 3-phosphate phosphohydrolase | H2O + 1D-myo-inositol 3-phosphate(2-) <=> myo-inositol + phosphate | intracellular | 3.1.3.25 | Sputw3181_1858 | -
MNXR3547_i: 1D-myo-Inositol 4-phosphate phosphohydrolase | H2O + 1D-myo-inositol 4-phosphate(2-) <=> myo-inositol + phosphate | intracellular | 3.1.3.25 | Sputw3181_1858 | -
MNXR3542_i: 1D-myo-Inositol 1-phosphate phosphohydrolase | H2O + 1D-myo-inositol 1-phosphate(2-) <=> myo-inositol + phosphate | intracellular | 3.1.3.25 | Sputw3181_1858 or MetaCyc_GCOY_1921_MONOMER | -
MNXR3607_i: 3-Oxopropanoate:NAD+ oxidoreductase (decarboxylating, CoA-acetylating) | CoA + 3-oxopropanoate + NAD(+) <=> NADH(2-) + CO(2) + acetyl-CoA(4-) | intracellular | 1.2.1.-, 1.2.1.18, 1.2.1.27 | Sputw3181_2703 or Sputw3181_3081 or MetaCyc_GCOY_2801_MONOMER or MetaCyc_GCOY_3180_MONOMER | -
MNXR5704_i: 3-Oxopropanoate:NADP+ oxidoreductase (decarboxylating, CoA-acetylating) | CO(2) + acetyl-CoA(4-) + NADPH <=> CoA + 3-oxopropanoate + NADP(+) | intracellular | 1.2.1.-, 1.2.1.18 | Sputw3181_2703 or Sputw3181_3081 | -